Enterobacter-Hormaechei (paromita98/RECONSTRUCTION-OF-GENOME-SCALE-METABOLIC-MODEL): unsaturated, even numbered fatty acid beta-oxidation
Organism: Enterobacter hormaechei
29 reactions and 2 genes.

1. 3-Hydroxypropionyl-CoA hydro-lyase (rxn02181_c0), EC 4.2.1.17
   3-Hydroxypropanoyl-CoA <-> H2O + Acrylyl-CoA  (cytosol)
   Genes: NZ_CP035385_1_3338516_3336381 or NZ_CP035385_1_4609742_4611928

2. (S)-3-Hydroxybutanoyl-CoA 3-epimerase (rxn02345_c0), EC 5.1.2.3
   (S)-3-Hydroxybutyryl-CoA <-> (R)-3-Hydroxybutanoyl-CoA  (cytosol)
   Genes: NZ_CP035385_1_3338516_3336381 or NZ_CP035385_1_4609742_4611928

3. 3-cis-Dodecenoyl-CoA delta3-cis-delta2-trans-isomerase (rxn02869_c0), EC 5.3.3.8
   (3Z)-Dodecenoyl-CoA <-> H+ + (2E)-Dodecenoyl-CoA  (cytosol)
   Genes: NZ_CP035385_1_3338516_3336381 or NZ_CP035385_1_4609742_4611928

4. (S)-3-Hydroxydodecanoyl-CoA hydro-lyase (rxn02911_c0), EC 4.2.1.17
   (S)-3-Hydroxydodecanoyl-CoA <-> H2O + (2E)-Dodecenoyl-CoA  (cytosol)
   Genes: NZ_CP035385_1_3338516_3336381 or NZ_CP035385_1_4609742_4611928

5. 3-Hydroxyisopentyl-CoA hydro-lyase (rxn02888_c0), EC 4.2.1.17
   3-Hydroxyisovaleryl-CoA <-> H2O + H+ + Dimethylacryloyl-CoA  (cytosol)
   Genes: NZ_CP035385_1_3338516_3336381 or NZ_CP035385_1_4609742_4611928

6. (2S,3S)-3-Hydroxy-2-methylbutanoyl-CoA hydro-liase (rxn02934_c0), EC 4.2.1.17
   2-methyl-3-hydroxy-butyryl-CoA <-> H2O + Tiglyl-CoA  (cytosol)
   Genes: NZ_CP035385_1_3338516_3336381 or NZ_CP035385_1_4609742_4611928

7. Enoyl-CoA-hydratase-1 (rxn13450_c0), EC 4.2.1.17
   H2O + H+ + Tiglyl-CoA <-> 3-Hydroxy-2-methyl-butyryl-CoA  (cytosol)
   Genes: NZ_CP035385_1_3338516_3336381 or NZ_CP035385_1_4609742_4611928

8. (S)-3-Hydroxyisobutyryl-CoA hydro-lyase (rxn02949_c0), EC 4.2.1.17
   H2O + Methacrylyl-CoA <-> (S)-3-Hydroxyisobutyryl-CoA  (cytosol)
   Genes: NZ_CP035385_1_3338516_3336381 or NZ_CP035385_1_4609742_4611928

9. (S)-3-Hydroxyhexadecanoyl-CoA hydro-lyase (rxn03240_c0), EC 4.2.1.17
   (S)-3-Hydroxyhexadecanoyl-CoA <-> H2O + (2E)-Hexadecenoyl-CoA  (cytosol)
   Genes: NZ_CP035385_1_3338516_3336381 or NZ_CP035385_1_4609742_4611928

10. (S)-3-Hydroxytetradecanoyl-CoA hydro-lyase (rxn03241_c0), EC 4.2.1.17
   (S)-3-Hydroxytetradecanoyl-CoA <-> H2O + (2E)-Tetradecenoyl-CoA  (cytosol)
   Genes: NZ_CP035385_1_3338516_3336381 or NZ_CP035385_1_4609742_4611928

11. (S)-Hydroxydecanoyl-CoA hydro-lyase (rxn03245_c0), EC 4.2.1.17
   (S)-Hydroxydecanoyl-CoA <-> H2O + (2E)-Decenoyl-CoA  (cytosol)
   Genes: NZ_CP035385_1_3338516_3336381 or NZ_CP035385_1_4609742_4611928

12. (S)-Hydroxyoctanoyl-CoA hydro-lyase (rxn03247_c0), EC 4.2.1.17
   (S)-Hydroxyoctanoyl-CoA <-> H2O + (2E)-Octenoyl-CoA  (cytosol)
   Genes: NZ_CP035385_1_3338516_3336381 or NZ_CP035385_1_4609742_4611928

13. (S)-Hydroxyhexanoyl-CoA hydro-lyase (rxn03250_c0), EC 4.2.1.17
   (S)-Hydroxyhexanoyl-CoA <-> H2O + (2E)-Hexenoyl-CoA  (cytosol)
   Genes: NZ_CP035385_1_3338516_3336381 or NZ_CP035385_1_4609742_4611928

14. cis,cis-3,6-Dodecadienoyl-CoA delta3-cis-delta2-trans-isomerase (rxn03254_c0), EC 5.3.3.8
   cis,cis-3,6-Dodecadienoyl-CoA <-> trans,cis-Lauro-2,6-dienoyl-CoA  (cytosol)
   Genes: NZ_CP035385_1_3338516_3336381 or NZ_CP035385_1_4609742_4611928

15. cis-2-Methyl-5-isopropylhexa-2,5-dienoyl-CoA hydro-lyase (rxn04274_c0), EC 4.2.1.17
   H2O + cis-2-Methyl-5-isopropylhexa-2,5-dienoyl-CoA <-> 3-Hydroxy-2,6-dimethyl-5-methylene-heptanoyl-CoA  (cytosol)
   Genes: NZ_CP035385_1_3338516_3336381 or NZ_CP035385_1_4609742_4611928

16. trans-2-Methyl-5-isopropylhexa-2,5-dienoyl-CoA hydro-lyase (rxn04275_c0), EC 4.2.1.17
   H2O + trans-2-Methyl-5-isopropylhexa-2,5-dienoyl-CoA <-> 3-Hydroxy-2,6-dimethyl-5-methylene-heptanoyl-CoA  (cytosol)
   Genes: NZ_CP035385_1_3338516_3336381 or NZ_CP035385_1_4609742_4611928

17. (3S)-3-hydroxyacyl-CoA hydro-lyase (rxn04751_c0), EC 4.2.1.17
   H2O + 5-Carboxy-2-pentenoyl-CoA <-> H+ + (3S)-3-Hydroxyadipyl-CoA  (cytosol)
   Genes: NZ_CP035385_1_3338516_3336381 or NZ_CP035385_1_4609742_4611928

18. (3S)-3-Hydroxyacyl-CoA hydro-lyase (rxn06216_c0), EC 4.2.1.17
   (S)-3-Hydroxyacyl-CoA <-> H2O + trans-2-Enoyl-CoA  (cytosol)
   Genes: NZ_CP035385_1_3338516_3336381 or NZ_CP035385_1_4609742_4611928

19. (3R)-3-Hydroxyacyl-CoA hydro-lyase (rxn06347_c0), EC 4.2.1.17
   (R)-3-Hydroxyacyl-CoA <-> H2O + cis-2,3-Dehydroacyl-CoA  (cytosol)
   Genes: NZ_CP035385_1_3338516_3336381 or NZ_CP035385_1_4609742_4611928

20. (S)-3-Hydroxycapryloyl-CoA 3-epimerase (rxn06778_c0), EC 5.1.2.3
   (S)-3-Hydroxycapryloyl-CoA <-> (R)-3-Hydroxycapryloyl-CoA  (cytosol)
   Genes: NZ_CP035385_1_3338516_3336381 or NZ_CP035385_1_4609742_4611928

21. rxn07679 (rxn07679_c0), EC 4.2.1.17
   3-Hydroxy-OPC8-CoA <-> H2O + trans-2-Enoyl-OPC8-CoA  (cytosol)
   Genes: NZ_CP035385_1_3338516_3336381 or NZ_CP035385_1_4609742_4611928

22. rxn07683 (rxn07683_c0), EC 4.2.1.17
   3-Hydroxy-OPC6-CoA <-> H2O + trans-2-Enoyl-OPC6-CoA  (cytosol)
   Genes: NZ_CP035385_1_3338516_3336381 or NZ_CP035385_1_4609742_4611928

23. rxn07687 (rxn07687_c0), EC 4.2.1.17
   3-Hydroxy-OPC4-CoA <-> H2O + trans-2-Enoyl-OPC4-CoA  (cytosol)
   Genes: NZ_CP035385_1_3338516_3336381 or NZ_CP035385_1_4609742_4611928

24. 3-hydroxy-5-methylhex-4-enoyl-CoA hydro-lyase (rxn07882_c0), EC 4.2.1.17
   H2O + (2E)-5-Methylhexa-2,4-dienoyl-CoA <-> 3-Hydroxy-5-methylhex-4-enoyl-CoA  (cytosol)
   Genes: NZ_CP035385_1_3338516_3336381 or NZ_CP035385_1_4609742_4611928

25. 3-hydroxyacyl-CoA dehydratase (3-hydroxyoctadecanoyl-CoA) (rxn08413_c0), EC 4.2.1.17
   (S)-3-Hydroxyoctadecanoyl-CoA <-> H2O + (2E)-Octadecenoyl-CoA  (cytosol)
   Genes: NZ_CP035385_1_3338516_3336381 or NZ_CP035385_1_4609742_4611928

26. hexadecenoyl-coa cis-trans isomerization (rxn08706_c0), EC 5.3.3.8
   Hexadecenoyl-CoA -> H+ + (2E)-Hexadecenoyl-CoA  (cytosol)
   Genes: NZ_CP035385_1_3338516_3336381 or NZ_CP035385_1_4609742_4611928

27. Octadecenoyl-coa cis-trans isomerization (rxn09038_c0), EC 5.3.3.8
   Octadecenoyl-CoA -> (2E)-Octadecenoyl-CoA  (cytosol)
   Genes: NZ_CP035385_1_3338516_3336381 or NZ_CP035385_1_4609742_4611928

28. tetradecenoyl-coa cis-trans isomerization (rxn09288_c0), EC 5.3.3.8
   Tetradecenoyl-CoA -> H+ + (2E)-Tetradecenoyl-CoA  (cytosol)
   Genes: NZ_CP035385_1_3338516_3336381 or NZ_CP035385_1_4609742_4611928

29. Enoyl-CoA hydratase (rxn11152_c0), EC 4.2.1.17
   H2O + H+ + Methacrylyl-CoA <-> 3-Hydroxyisobutyryl-CoA  (cytosol)
   Genes: NZ_CP035385_1_3338516_3336381 or NZ_CP035385_1_4609742_4611928